One subsystem of AGORA 1.03 Bacillus thermoamylovorans, a genome-scale metabolic model of Bacillus thermoamylovorans: 12 reactions and 8 genes.

- D-Erythrose 4-phosphate + H2O + NAD+ <-> 4-Phospho-D-erythronate + 2 H+ + NADH in the cytosol. Erythrose 4-phosphate dehydrogenase (EC 1.2.1.72), encoded by g.239847.CDS.3417.
- Glyceraldehyde 3-phosphate + L-glutamine + D-ribulose 5-phosphate(2-) -> L-glutamate(1-) + 3 H2O + H+ + phosphate + Pyridoxal 5-phosphate in the cytosol. Pyridoxine biosynthesis glutamine amidotransferase, encoded by g.239847.CDS.1417 or g.239847.CDS.1771.
- L-glutamate(1-) + 2-Oxo-3-hydroxy-4-phosphobutanoate <-> 2-Oxoglutarate + O-Phospho-4-hydroxy-L-threonine in the cytosol. O-Phospho-4-hydroxy-L-threonine:2-oxoglutarate aminotransferase (EC 2.6.1.52), encoded by g.239847.CDS.2613.
- H2O + O-Phospho-4-hydroxy-L-threonine -> 4-Hydroxy-L-threonine + phosphate in the cytosol. 4-Hydroxy-L-threonine synthase (EC 4.2.3, 4.2.3.1), encoded by g.239847.CDS.3402.
- NAD+ + O-Phospho-4-hydroxy-L-threonine <-> 2-Amino-3-oxo-4-phosphonooxybutyrate + H+ + NADH in the cytosol. NAD-dependent threonine 4-phosphate dehydrogenase, encoded by g.239847.CDS.3618 or g.239847.CDS.3618.
- 2-Amino-3-oxo-4-phosphonooxybutyrate + H+ -> 3-Amino-2-oxopropyl phosphate + CO2 in the cytosol. 4-hydroxythreonine-4-phosphate dehydrogenase, encoded by g.239847.CDS.3618.
- ATP + Pyridoxamine -> ADP + H+ + Pyridoxamine 5-phosphate in the cytosol. Pyridoxamine Kinase (EC 2.7.1.35), encoded by g.239847.CDS.3653.
- H2O + O2 + Pyridoxamine 5-phosphate -> Hydrogen peroxide + Ammonium + Pyridoxal 5-phosphate in the cytosol. Pyridoxamine 5-Phosphate Oxidase, encoded by g.239847.CDS.2151.
- ATP + Pyridoxal -> ADP + H+ + Pyridoxal 5-phosphate in the cytosol. Pyridoxal Kinase (EC 2.7.1.35), encoded by g.239847.CDS.3653.
- ATP + Pyridoxine -> ADP + H+ + Pyridoxine 5-phosphate in the cytosol. Pyridoxine Kinase (EC 2.7.1.35), encoded by g.239847.CDS.3653.
- O2 + Pyridoxine 5-phosphate -> Hydrogen peroxide + Pyridoxal 5-phosphate in the cytosol. Pyridoxine 5-Phosphate Oxidase, encoded by g.239847.CDS.2151.
- NAD+ + Pyridoxine 5-phosphate -> H+ + NADH + Pyridoxal 5-phosphate in the cytosol. pyridoxine 5-phosphate oxidase (anaerboic, no gene assigned.

Subsystem: Vitamin B6 metabolism